# Metabolic pathways - Gekko japonicus (Schlegel's Japanese gecko) (part 3 of 14)
KEGG pathway gja01100
Organism: Gekko japonicus (Schlegel's Japanese gecko) (Eukaryotes > Animals > Reptiles > Squamata)
Projected from a reference pathway through KEGG orthologs, so not all of it need apply to this organism.

Glucuronate pathway (uronate pathway) (module M00014, complete in this genome):
6) 3-Dehydro-L-gulonate <=> L-Xylulose. 3-Dehydro-L-gulonate <=> L-Xylulose + CO2 (R01905, EC 4.1.1.34). Catalysed by dehydro-L-gulonate decarboxylase: BKGD (107109619).
7) L-Xylulose <=> Xylitol. Xylitol + NADP+ <=> L-Xylulose + NADPH + H+ (R01904, EC 1.1.1.10). Catalysed by L-xylulose reductase: DCXR (107118114).
8) Xylitol <=> D-Xylulose. Xylitol + NAD+ <=> D-Xylulose + NADH + H+ (R01896, EC 1.1.1.14). Catalysed by L-iditol 2-dehydrogenase: SORD (107106717).
9) D-Xylulose <=> D-Xylulose 5-phosphate. ATP + D-Xylulose <=> ADP + D-Xylulose 5-phosphate (R01639, EC 2.7.1.17). Catalysed by xylulokinase: XYLB (107120369).

N-glycan biosynthesis, complex type (module M00075, complete in this genome):
1) (GlcNAc)3 (Man)5 (Asn)1 <=> (GlcNAc)3 (Man)3 (Asn)1. G00013 + 2 H2O <=> G00014 + 2 alpha-D-Mannose (R05984, EC 3.2.1.114). Catalysed by alpha-mannosidase II: MAN2A1 (107120457), MAN2A2 (107125467).
2) (GlcNAc)3 (Man)3 (Asn)1 <=> (GlcNAc)4 (Man)3 (Asn)1. UDP-N-acetyl-D-glucosamine + G00014 <=> UDP + G00015 (R05985, EC 2.4.1.143). Catalysed by alpha-1,6-mannosyl-glycoprotein beta-1,2-N-acetylglucosaminyltransferase: MGAT2 (107122497).
3) (GlcNAc)4 (Man)3 (Asn)1 <=> (GlcNAc)5 (Man)3 (Asn)1. UDP-N-acetyl-D-glucosamine + G00015 <=> UDP + G00019 (R05986, EC 2.4.1.144). Catalysed by beta-1,4-mannosyl-glycoprotein beta-1,4-N-acetylglucosaminyltransferase: MGAT3 (107117145).
4) From the product of step 2: (GlcNAc)4 (Man)3 (Asn)1 <=> (GlcNAc)5 (Man)3 (Asn)1. UDP-N-acetyl-D-glucosamine + G00015 <=> UDP + G00020 (R05987, EC 2.4.1.145). Catalysed by alpha-1,3-mannosylglycoprotein beta-1,4-N-acetylglucosaminyltransferase A/B: MGAT4B (107110310), MGAT4A (107110414), MGAT4D (107110771).
5) (GlcNAc)5 (Man)3 (Asn)1 <=> (GlcNAc)6 (Man)3 (Asn)1. UDP-N-acetyl-D-glucosamine + G00020 <=> UDP + G00021 (R05991, EC 2.4.1.155). Catalysed by alpha-1,3(6)-mannosylglycoprotein beta-1,6-N-acetyl-glucosaminyltransferase: MGAT5 (107108668), 107111387; mannosyl alpha-1,6-glycoprotein beta-1,6-N-acetyl-glucosaminyltransferase, isozyme B: MGAT5B (107113485).
6) (GlcNAc)6 (Man)3 (Asn)1 <=> (GlcNAc)7 (Man)3 (Asn)1. UDP-N-acetyl-D-glucosamine + G00021 <=> UDP + G00022 (R05992, EC 2.4.1.201). Catalysed by alpha-1,3-mannosylglycoprotein beta-1,4-N-acetylglucosaminyltransferase C: 107107839, 107111720, MGAT4C (107123105).
7) From the product of step 2: (GlcNAc)4 (Man)3 (Asn)1 <=> Core fucose. GDP-L-fucose + G00015 <=> GDP + Core fucose (R05988, EC 2.4.1.68). Catalysed by glycoprotein 6-alpha-L-fucosyltransferase: FUT8 (107112585).
8) Core fucose <=> (Gal)2 (GlcNAc)4 (LFuc)1 (Man)3 (Asn)1. 2 UDP-D-galactose + Core fucose <=> 2 UDP + G00017 (R05989, EC 2.4.1.38). Catalysed by beta-1,4-galactosyltransferase 1: B4GALT1 (107110573); beta-1,4-galactosyltransferase 2: B4GALT2 (107120293); beta-1,4-galactosyltransferase 3: 107106046, B4GALT3 (107121751), 107122018.
9) (Gal)2 (GlcNAc)4 (LFuc)1 (Man)3 (Asn)1 <=> DS 3. 2 CMP-N-acetylneuraminate + G00017 <=> 2 CMP + DS 3 (R05990, EC 2.4.3.1). Catalysed by beta-galactoside alpha-2,6-sialyltransferase (sialyltransferase 1): ST6GAL1 (107110554), 107115211.

Adenine ribonucleotide degradation, AMP => Urate (module M00958, complete in this genome):
1) AMP <=> IMP. AMP + H2O <=> IMP + Ammonia (R00181, EC 3.5.4.6). Catalysed by AMP deaminase: AMPD3 (107106774), 107109031, AMPD2 (107120787), AMPD1 (107125830).
2) IMP <=> Inosine. IMP + H2O <=> Inosine + Orthophosphate (R01126, EC 3.1.3.5). Catalysed by 5'-nucleotidase: 107109481, 107111111, NT5C1A (107115958), NT5C2 (107117943), 107118672, NT5DC4 (107118777), NT5M (107124238); 5'-nucleotidase: NT5E (107108861).
3) From the substrate of step 1: AMP <=> Adenosine. AMP + H2O <=> Adenosine + Orthophosphate (R00183, EC 3.1.3.5). Catalysed by 5'-nucleotidase: 107109481, 107111111, NT5C1A, NT5C2, 107118672, NT5DC4, NT5M; 5'-nucleotidase: NT5E.
4) Adenosine <=> Inosine. Adenosine + H2O <=> Inosine + Ammonia (R01560, EC 3.5.4.4). Catalysed by adenosine deaminase: ADA (107112790); purine-nucleoside/S-methyl-5'-thioadenosine phosphorylase / adenosine deaminase: LACC1; adenosine deaminase CECR1: ADA2 (107115460).
5) Inosine <=> Hypoxanthine. Inosine + Orthophosphate <=> Hypoxanthine + alpha-D-Ribose 1-phosphate (R01863, EC 2.4.2.1). Catalysed by purine-nucleoside phosphorylase: PNP (107116164), 107119359; purine-nucleoside/S-methyl-5'-thioadenosine phosphorylase / adenosine deaminase: LACC1.
6) Hypoxanthine <=> Xanthine. Hypoxanthine + NAD+ + H2O <=> Xanthine + NADH + H+ (R01768, EC 1.17.1.4). Catalysed by xanthine dehydrogenase/oxidase: XDH (107112582). Alternatively: Hypoxanthine + Oxygen + H2O <=> Xanthine + Hydrogen peroxide (R01769, EC 1.17.3.2). Catalysed by xanthine dehydrogenase/oxidase: XDH.
7) Xanthine <=> Urate. Xanthine + NAD+ + H2O <=> Urate + NADH + H+ (R02103, EC 1.17.1.4). Catalysed by xanthine dehydrogenase/oxidase: XDH. Alternatively: Xanthine + H2O + Oxygen <=> Urate + Hydrogen peroxide (R02107, EC 1.17.3.2). Catalysed by xanthine dehydrogenase/oxidase: XDH.

Deoxyribonucleotide biosynthesis, ADP/GDP/CDP/UDP => dATP/dGTP/dCTP/dUTP (module M00053, complete in this genome):
1) ADP <=> dADP. dADP + Thioredoxin disulfide + H2O <=> Thioredoxin + ADP (R02017, EC 1.17.4.1). Catalysed by ribonucleoside-diphosphate reductase subunit M1: RRM1 (107122175); ribonucleoside-diphosphate reductase subunit M2: RRM2 (107109636), RRM2B (107124672).
2) dADP <=> dATP. ATP + dADP <=> ADP + dATP (R01137, EC 2.7.4.6). Catalysed by nucleoside-diphosphate kinase: 107106272, NME6 (107106966), NME7 (107110298), 107118130, 107118131, NME4 (107126197); adenylate/nucleoside-diphosphate kinase: 107114991, 107120833.
3) New starting compound: GDP <=> dGDP. dGDP + Thioredoxin disulfide + H2O <=> GDP + Thioredoxin (R02019, EC 1.17.4.1). Catalysed by ribonucleoside-diphosphate reductase subunit M1: RRM1; ribonucleoside-diphosphate reductase subunit M2: RRM2, RRM2B.
4) dGDP <=> dGTP. ATP + dGDP <=> ADP + dGTP (R01857, EC 2.7.4.6). Catalysed by nucleoside-diphosphate kinase: 107106272, NME6, NME7, 107118130, 107118131, NME4; adenylate/nucleoside-diphosphate kinase: 107114991, 107120833.
5) New starting compound: CDP <=> dCDP. dCDP + Thioredoxin disulfide + H2O <=> Thioredoxin + CDP (R02024, EC 1.17.4.1). Catalysed by ribonucleoside-diphosphate reductase subunit M1: RRM1; ribonucleoside-diphosphate reductase subunit M2: RRM2, RRM2B.
6) dCDP <=> dCTP. ATP + dCDP <=> ADP + dCTP (R02326, EC 2.7.4.6). Catalysed by nucleoside-diphosphate kinase: 107106272, NME6, NME7, 107118130, 107118131, NME4; adenylate/nucleoside-diphosphate kinase: 107114991, 107120833.
7) New starting compound: UDP <=> dUDP. dUDP + Thioredoxin disulfide + H2O <=> Thioredoxin + UDP (R02018, EC 1.17.4.1). Catalysed by ribonucleoside-diphosphate reductase subunit M1: RRM1; ribonucleoside-diphosphate reductase subunit M2: RRM2, RRM2B.
8) dUDP <=> dUTP. ATP + dUDP <=> ADP + dUTP (R02331, EC 2.7.4.6). Catalysed by nucleoside-diphosphate kinase: 107106272, NME6, NME7, 107118130, 107118131, NME4; adenylate/nucleoside-diphosphate kinase: 107114991, 107120833.

Heparan sulfate degradation (module M00078, complete in this genome):
1) Heparan sulfate <=> (GlcA)2 (GlcN)1 (GlcNAc)1 (LIdoA)1 (S)4. Heparan sulfate + H2O <=> Heparan sulfate + G13034 (R07811, EC 3.2.1.166, 3.2.1.-). Catalysed by heparanase: HPSE (107116059); heparanase 2: HPSE2 (107114417), 107121129.
2) (GlcA)2 (GlcN)1 (GlcNAc)1 (LIdoA)1 (S)4 <=> (GlcA)2 (GlcN)1 (GlcNAc)1 (LIdoA)1 (S)3. G13034 + H2O <=> G13035 + Sulfate (R07812, EC 3.1.6.13). Catalysed by iduronate 2-sulfatase: IDS (107107996).
3) (GlcA)2 (GlcN)1 (GlcNAc)1 (LIdoA)1 (S)3 <=> (GlcA)2 (GlcN)1 (GlcNAc)1 (S)3. G13035 + H2O <=> G13036 + L-Iduronic acid (R07813, EC 3.2.1.76). Catalysed by L-iduronidase: 107117238.
4) (GlcA)2 (GlcN)1 (GlcNAc)1 (S)3 <=> (GlcA)2 (GlcN)1 (GlcNAc)1 (S)2. G13036 + H2O <=> G13037 + Sulfate (R07814, EC 3.10.1.1). Catalysed by N-sulfoglucosamine sulfohydrolase: SGSH (107119861).
5) (GlcA)2 (GlcN)1 (GlcNAc)1 (S)2 <=> (GlcA)2 (GlcNAc)2 (S)2. Acetyl-CoA + G13037 <=> CoA + G13038 (R07815, EC 2.3.1.78). Catalysed by heparan-alpha-glucosaminide N-acetyltransferase: HGSNAT (107107429).
6) (GlcA)2 (GlcNAc)2 (S)2 <=> (GlcA)2 (GlcNAc)1 (S)2. G13038 + H2O <=> G13039 + N-Acetyl-D-glucosamine (R07816, EC 3.2.1.50). Catalysed by alpha-N-acetylglucosaminidase: NAGLU (107111462).
7) (GlcA)2 (GlcNAc)1 (S)2 <=> (GlcA)2 (GlcNAc)1 (S)1. Reaction R07817. No gene is listed for this step.
8) (GlcA)2 (GlcNAc)1 (S)1 <=> (GlcA)1 (GlcNAc)1 (S)1. G13040 + H2O <=> G09660 + D-Glucuronate (R07818, EC 3.2.1.31). Catalysed by beta-glucuronidase: GUSB.
9) (GlcA)1 (GlcNAc)1 (S)1 <=> (GlcA)1 (GlcNAc)1. G09660 + H2O <=> G02632 + Sulfate (R07819, EC 3.1.6.14). Catalysed by N-acetylglucosamine-6-sulfatase: 107107823, GNS (107114039).

beta-Oxidation, peroxisome, VLCFA (module M00861, complete in this genome):
1) (6Z,9Z,12Z,15Z,18Z,21Z)-Tetracosahexaenoyl-CoA => (2E,6Z,9Z,12Z,15Z,18Z,21Z)-Tetracosaheptaenoyl-CoA. (6Z,9Z,12Z,15Z,18Z,21Z)-Tetracosahexaenoyl-CoA + Oxygen <=> (2E,6Z,9Z,12Z,15Z,18Z,21Z)-Tetracosaheptaenoyl-CoA + Hydrogen peroxide (R07934, EC 1.3.3.6). Catalysed by acyl-CoA oxidase: ACOX1, ACOX3.
2) (2E,6Z,9Z,12Z,15Z,18Z,21Z)-Tetracosaheptaenoyl-CoA => (3R,6Z,9Z,12Z,15Z,18Z,21Z)-3-Hydroxytetracosahexaenoyl-CoA. (3R,6Z,9Z,12Z,15Z,18Z,21Z)-3-Hydroxytetracosahexaenoyl-CoA <=> (2E,6Z,9Z,12Z,15Z,18Z,21Z)-Tetracosaheptaenoyl-CoA + H2O (R07935, EC 4.2.1.119). Catalysed by (3R)-3-hydroxyacyl-CoA dehydrogenase / 3a,7a,12a-trihydroxy-5b-cholest-24-enoyl-CoA hydratase / enoyl-CoA hydratase 2: HSD17B4 (107116225).
3) (3R,6Z,9Z,12Z,15Z,18Z,21Z)-3-Hydroxytetracosahexaenoyl-CoA => (6Z,9Z,12Z,15Z,18Z,21Z)-3-Oxotetracosahexaenoyl-CoA. (3R,6Z,9Z,12Z,15Z,18Z,21Z)-3-Hydroxytetracosahexaenoyl-CoA + NAD+ <=> (6Z,9Z,12Z,15Z,18Z,21Z)-3-Oxotetracosahexaenoyl-CoA + NADH + H+ (R07936, EC 1.1.1.-). Catalysed by (3R)-3-hydroxyacyl-CoA dehydrogenase / 3a,7a,12a-trihydroxy-5b-cholest-24-enoyl-CoA hydratase / enoyl-CoA hydratase 2: HSD17B4.
4) (6Z,9Z,12Z,15Z,18Z,21Z)-3-Oxotetracosahexaenoyl-CoA => (4Z,7Z,10Z,13Z,16Z,19Z)-Docosahexaenoyl-CoA. (4Z,7Z,10Z,13Z,16Z,19Z)-Docosahexaenoyl-CoA + Acetyl-CoA <=> CoA + (6Z,9Z,12Z,15Z,18Z,21Z)-3-Oxotetracosahexaenoyl-CoA (R07937, EC 2.3.1.16, 2.3.1.176). Catalysed by acetyl-CoA acyltransferase 1: ACAA1; sterol carrier protein 2: SCP2 (107120559).
5) New starting compound: (6Z,9Z,12Z,15Z,18Z)-Tetracosapentaenoyl-CoA => (2E,6Z,9Z,12Z,15Z,18Z)-Tetracosahexaenoyl-CoA. (6Z,9Z,12Z,15Z,18Z)-Tetracosapentaenoyl-CoA + Oxygen <=> (2E,6Z,9Z,12Z,15Z,18Z)-Tetracosahexaenoyl-CoA + Hydrogen peroxide (R07950, EC 1.3.3.6). Catalysed by acyl-CoA oxidase: ACOX1, ACOX3.
6) (2E,6Z,9Z,12Z,15Z,18Z)-Tetracosahexaenoyl-CoA => (3R,6Z,9Z,12Z,15Z,18Z)-3-Hydroxytetracosapentaenoyl-CoA. (3R,6Z,9Z,12Z,15Z,18Z)-3-Hydroxytetracosapentaenoyl-CoA <=> (2E,6Z,9Z,12Z,15Z,18Z)-Tetracosahexaenoyl-CoA + H2O (R07951, EC 4.2.1.119). Catalysed by (3R)-3-hydroxyacyl-CoA dehydrogenase / 3a,7a,12a-trihydroxy-5b-cholest-24-enoyl-CoA hydratase / enoyl-CoA hydratase 2: HSD17B4.
7) (3R,6Z,9Z,12Z,15Z,18Z)-3-Hydroxytetracosapentaenoyl-CoA => (6Z,9Z,12Z,15Z,18Z)-3-Oxotetracosapentaenoyl-CoA. (3R,6Z,9Z,12Z,15Z,18Z)-3-Hydroxytetracosapentaenoyl-CoA + NAD+ <=> (6Z,9Z,12Z,15Z,18Z)-3-Oxotetracosapentaenoyl-CoA + NADH + H+ (R07952, EC 1.1.1.-). Catalysed by (3R)-3-hydroxyacyl-CoA dehydrogenase / 3a,7a,12a-trihydroxy-5b-cholest-24-enoyl-CoA hydratase / enoyl-CoA hydratase 2: HSD17B4.
8) (6Z,9Z,12Z,15Z,18Z)-3-Oxotetracosapentaenoyl-CoA => (4Z,7Z,10Z,13Z,16Z)-Docosapentaenoyl-CoA. (4Z,7Z,10Z,13Z,16Z)-Docosapentaenoyl-CoA + Acetyl-CoA <=> CoA + (6Z,9Z,12Z,15Z,18Z)-3-Oxotetracosapentaenoyl-CoA (R07953, EC 2.3.1.16, 2.3.1.176). Catalysed by acetyl-CoA acyltransferase 1: ACAA1; sterol carrier protein 2: SCP2.

Heme biosynthesis, animals and fungi, glycine => heme (module M00868, complete in this genome):
1) Glycine <=> 5-Aminolevulinate. Succinyl-CoA + Glycine <=> 5-Aminolevulinate + CoA + CO2 (R00830, EC 2.3.1.37). Catalysed by 5-aminolevulinate synthase: ALAS1 (107118547), ALAS2 (107121338).
2) 5-Aminolevulinate <=> Porphobilinogen. 2 5-Aminolevulinate <=> Porphobilinogen + 2 H2O (R00036, EC 4.2.1.24). Catalysed by porphobilinogen synthase: ALAD (107120414).
3) Porphobilinogen <=> Hydroxymethylbilane. 4 Porphobilinogen + H2O <=> Hydroxymethylbilane + 4 Ammonia (R00084, EC 2.5.1.61). Catalysed by hydroxymethylbilane synthase: HMBS (107124552).
4) Hydroxymethylbilane <=> Uroporphyrinogen III. Hydroxymethylbilane <=> Uroporphyrinogen III + H2O (R03165, EC 4.2.1.75). Catalysed by uroporphyrinogen-III synthase: UROS (107119223).
5) Uroporphyrinogen III <=> Coproporphyrinogen III. Uroporphyrinogen III <=> Coproporphyrinogen III + 4 CO2 (R03197, EC 4.1.1.37). Catalysed by uroporphyrinogen decarboxylase: UROD (107107908).
6) Coproporphyrinogen III <=> Protoporphyrinogen IX. Coproporphyrinogen III + Oxygen <=> Protoporphyrinogen IX + 2 CO2 + 2 H2O (R03220, EC 1.3.3.3). Catalysed by coproporphyrinogen III oxidase: CPOX (107124732).
7) Protoporphyrinogen IX <=> Protoporphyrin. Protoporphyrinogen IX + 3 Oxygen <=> Protoporphyrin + 3 Hydrogen peroxide (R03222, EC 1.3.3.4). Catalysed by protoporphyrinogen/coproporphyrinogen III oxidase: PPOX (107121748).
8) Protoporphyrin <=> Heme. Protoporphyrin + Fe2+ <=> Heme + 2 H+ (R00310, EC 4.98.1.1). Catalysed by protoporphyrin/coproporphyrin ferrochelatase: FECH (107111203).

beta-Oxidation, peroxisome, tri/dihydroxycholestanoyl-CoA => choloyl/chenodeoxycholoyl-CoA (module M00862, complete in this genome):
1) (25S)-3alpha,7alpha,12alpha-Trihydroxy-5beta-cholestan-26-oyl-CoA <=> (24E)-3alpha,7alpha,12alpha-Trihydroxy-5beta-cholest-24-enoyl-CoA. (25S)-3alpha,7alpha,12alpha-Trihydroxy-5beta-cholestan-26-oyl-CoA + Acceptor <=> (24E)-3alpha,7alpha,12alpha-Trihydroxy-5beta-cholest-24-enoyl-CoA + Reduced acceptor (R08735, EC 1.17.99.3). Catalysed by 3alpha,7alpha,12alpha-trihydroxy-5beta-cholestanoyl-CoA 24-hydroxylase: ACOX2 (107119599).
2) (24E)-3alpha,7alpha,12alpha-Trihydroxy-5beta-cholest-24-enoyl-CoA <=> (24R,25R)-3alpha,7alpha,12alpha,24-Tetrahydroxy-5beta-cholestanoyl-CoA. (24R,25R)-3alpha,7alpha,12alpha,24-Tetrahydroxy-5beta-cholestanoyl-CoA <=> (24E)-3alpha,7alpha,12alpha-Trihydroxy-5beta-cholest-24-enoyl-CoA + H2O (R04813, EC 4.2.1.107). Catalysed by (3R)-3-hydroxyacyl-CoA dehydrogenase / 3a,7a,12a-trihydroxy-5b-cholest-24-enoyl-CoA hydratase / enoyl-CoA hydratase 2: HSD17B4.
3) (24R,25R)-3alpha,7alpha,12alpha,24-Tetrahydroxy-5beta-cholestanoyl-CoA <=> 3alpha,7alpha,12alpha-Trihydroxy-5beta-24-oxocholestanoyl-CoA. (24R,25R)-3alpha,7alpha,12alpha,24-Tetrahydroxy-5beta-cholestanoyl-CoA + NAD+ <=> 3alpha,7alpha,12alpha-Trihydroxy-5beta-24-oxocholestanoyl-CoA + NADH + H+ (R04812, EC 1.1.1.-). Catalysed by (3R)-3-hydroxyacyl-CoA dehydrogenase / 3a,7a,12a-trihydroxy-5b-cholest-24-enoyl-CoA hydratase / enoyl-CoA hydratase 2: HSD17B4.
4) 3alpha,7alpha,12alpha-Trihydroxy-5beta-24-oxocholestanoyl-CoA <=> Choloyl-CoA. Propanoyl-CoA + Choloyl-CoA <=> CoA + 3alpha,7alpha,12alpha-Trihydroxy-5beta-24-oxocholestanoyl-CoA (R03719, EC 2.3.1.176). Catalysed by sterol carrier protein 2: SCP2.
5) New starting compound: (25S)-3alpha,7alpha-Dihydroxy-5beta-cholestanoyl-CoA <=> (24E)-3alpha,7alpha-Dihydroxy-5beta-cholest-24-enoyl-CoA. (25S)-3alpha,7alpha-Dihydroxy-5beta-cholestanoyl-CoA + Acceptor <=> (24E)-3alpha,7alpha-Dihydroxy-5beta-cholest-24-enoyl-CoA + Reduced acceptor (R08740, EC 1.17.99.3). Catalysed by 3alpha,7alpha,12alpha-trihydroxy-5beta-cholestanoyl-CoA 24-hydroxylase: ACOX2.
6) (24E)-3alpha,7alpha-Dihydroxy-5beta-cholest-24-enoyl-CoA <=> (24R,25R)-3alpha,7alpha,24-Trihydroxy-5beta-cholestanoyl-CoA. (24E)-3alpha,7alpha-Dihydroxy-5beta-cholest-24-enoyl-CoA + H2O <=> (24R,25R)-3alpha,7alpha,24-Trihydroxy-5beta-cholestanoyl-CoA (R04809, EC 4.2.1.107). Catalysed by (3R)-3-hydroxyacyl-CoA dehydrogenase / 3a,7a,12a-trihydroxy-5b-cholest-24-enoyl-CoA hydratase / enoyl-CoA hydratase 2: HSD17B4.
7) (24R,25R)-3alpha,7alpha,24-Trihydroxy-5beta-cholestanoyl-CoA <=> 3alpha,7alpha-Dihydroxy-5beta-24-oxocholestanoyl-CoA. (24R,25R)-3alpha,7alpha,24-Trihydroxy-5beta-cholestanoyl-CoA + NAD+ <=> 3alpha,7alpha-Dihydroxy-5beta-24-oxocholestanoyl-CoA + NADH + H+ (R04810, EC 1.1.1.-). Catalysed by (3R)-3-hydroxyacyl-CoA dehydrogenase / 3a,7a,12a-trihydroxy-5b-cholest-24-enoyl-CoA hydratase / enoyl-CoA hydratase 2: HSD17B4.
8) 3alpha,7alpha-Dihydroxy-5beta-24-oxocholestanoyl-CoA <=> Chenodeoxycholoyl-CoA. Propanoyl-CoA + Chenodeoxycholoyl-CoA <=> CoA + 3alpha,7alpha-Dihydroxy-5beta-24-oxocholestanoyl-CoA (R04811, EC 2.3.1.176). Catalysed by sterol carrier protein 2: SCP2.

NAD biosynthesis, tryptophan => quinolinate => NAD (module M00912, complete in this genome):
1) L-Tryptophan <=> L-Formylkynurenine. L-Tryptophan + Oxygen <=> L-Formylkynurenine (R00678, EC 1.13.11.11, 1.13.11.52). Catalysed by tryptophan 2,3-dioxygenase: TDO2 (107114548); indoleamine 2,3-dioxygenase: IDO2 (107112976).
2) L-Formylkynurenine <=> L-Kynurenine. L-Formylkynurenine + H2O <=> Formate + L-Kynurenine (R01959, EC 3.5.1.9). Catalysed by arylformamidase: AFMID (107115306).
3) L-Kynurenine <=> 3-Hydroxy-L-kynurenine. L-Kynurenine + Oxygen + NADPH + H+ <=> 3-Hydroxy-L-kynurenine + NADP+ + H2O (R01960, EC 1.14.13.9). Catalysed by kynurenine 3-monooxygenase: KMO (107117605).
4) 3-Hydroxy-L-kynurenine <=> 3-Hydroxyanthranilate. 3-Hydroxy-L-kynurenine + H2O <=> 3-Hydroxyanthranilate + L-Alanine (R02668, EC 3.7.1.3). Catalysed by kynureninase: KYNU (107120593).
5) 3-Hydroxyanthranilate <=> 2-Amino-3-carboxymuconate semialdehyde. 3-Hydroxyanthranilate + Oxygen <=> 2-Amino-3-carboxymuconate semialdehyde (R02665, EC 1.13.11.6). Catalysed by 3-hydroxyanthranilate 3,4-dioxygenase: HAAO (107114052).
6) 2-Amino-3-carboxymuconate semialdehyde <=> Quinolinate. Quinolinate + H2O <=> 2-Amino-3-carboxymuconate semialdehyde (R04293). Non-enzymatic.
7) Quinolinate <=> Nicotinate D-ribonucleotide. Nicotinate D-ribonucleotide + Diphosphate + CO2 <=> Quinolinate + 5-Phospho-alpha-D-ribose 1-diphosphate (R03348, EC 2.4.2.19). Catalysed by nicotinate-nucleotide pyrophosphorylase (carboxylating): QPRT (107106265).
8) Nicotinate D-ribonucleotide <=> Deamino-NAD+. ATP + Nicotinate D-ribonucleotide <=> Diphosphate + Deamino-NAD+ (R03005, EC 2.7.7.1, 2.7.7.18). Catalysed by nicotinamide mononucleotide adenylyltransferase: NMNAT1 (107107374), NMNAT2 (107112885).
9) Deamino-NAD+ <=> NAD+. ATP + Deamino-NAD+ + L-Glutamine + H2O <=> AMP + Diphosphate + NAD+ + L-Glutamate (R00257, EC 6.3.5.1). Catalysed by NAD+ synthase (glutamine-hydrolysing): NADSYN1 (107121516).

C19-Steroid hormone biosynthesis (androgen backdoor pathway), pregnenolone => androsterone => dihydrotestosterone (module M00977, complete in this genome):
1) Pregnenolone <=> 17alpha-Hydroxypregnenolone. Pregnenolone + [Reduced NADPH---hemoprotein reductase] + Oxygen <=> 17alpha-Hydroxypregnenolone + [Oxidized NADPH---hemoprotein reductase] + H2O (R03783, EC 1.14.14.19). Catalysed by steroid 17alpha-monooxygenase / 17alpha-hydroxyprogesterone deacetylase: 107117909.
2) 17alpha-Hydroxypregnenolone <=> 17alpha-Hydroxyprogesterone. 17alpha-Hydroxypregnenolone + NAD+ <=> 17alpha-Hydroxyprogesterone + NADH + H+ (R03327, EC 1.1.1.145, 5.3.3.1). Catalysed by 3beta-hydroxy-Delta5-steroid dehydrogenase / steroid Delta-isomerase: 107114856.
3) 17alpha-Hydroxyprogesterone <=> 5alpha-Pregnan-17alpha-ol-3,20-dione. 5alpha-Pregnan-17alpha-ol-3,20-dione + NADP+ <=> 17alpha-Hydroxyprogesterone + NADPH + H+ (R13215, EC 1.3.1.22). Catalysed by 3-oxo-5-alpha-steroid 4-dehydrogenase 1: SRD5A1 (107123746).
4) 5alpha-Pregnan-17alpha-ol-3,20-dione <=> 5alpha-Pregnane-3alpha,17alpha-diol-20-one. 5alpha-Pregnan-17alpha-ol-3,20-dione + NADH + H+ <=> 5alpha-Pregnane-3alpha,17alpha-diol-20-one + NAD+ (R13216, EC 1.1.1.239). Catalysed by 17beta-estradiol 17-dehydrogenase / all-trans-retinol dehydrogenase (NAD+) / 3alpha(17beta)-hydroxysteroid dehydrogenase (NAD+): HSD17B6 (107120904).
5) 5alpha-Pregnane-3alpha,17alpha-diol-20-one <=> Androsterone. 5alpha-Pregnane-3alpha,17alpha-diol-20-one + [Reduced NADPH---hemoprotein reductase] + Oxygen <=> Androsterone + Acetate + [Oxidized NADPH---hemoprotein reductase] + H2O (R13218, EC 1.14.14.32). Catalysed by steroid 17alpha-monooxygenase / 17alpha-hydroxyprogesterone deacetylase: 107117909.
6) Androsterone <=> Androstan-3alpha,17beta-diol. Androstan-3alpha,17beta-diol + NAD+ <=> Androsterone + NADH + H+ (R13039, EC 1.1.1.51). Catalysed by aldo-keto reductase family 1 member C3: 107108026. Alternatively: Androsterone + NADPH + H+ <=> Androstan-3alpha,17beta-diol + NADP+ (R13219, EC 1.1.1.51, 1.1.1.64). Catalysed by aldo-keto reductase family 1 member C3: 107108026; testosterone 17beta-dehydrogenase (NADP+): HSD17B3 (107111659).
7) Androstan-3alpha,17beta-diol <=> Dihydrotestosterone. Androstan-3alpha,17beta-diol + NAD+ <=> Dihydrotestosterone + NADH + H+ (R04330, EC 1.1.1.239, 1.1.1.-). Catalysed by 17beta-estradiol 17-dehydrogenase / all-trans-retinol dehydrogenase (NAD+) / 3alpha(17beta)-hydroxysteroid dehydrogenase (NAD+): HSD17B6; 11-cis-retinol dehydrogenase / 3alpha-hydroxysteroid dehydrogenase: RDH5 (107121726); retinol dehydrogenase / 3alpha-hydroxysteroid dehydrogenase: DHRS9 (107119689).

Ubiquinone biosynthesis, eukaryotes, 4-hydroxybenzoate + polyprenyl-PP => ubiquinone (module M00128, complete in this genome):
1) 4-Hydroxybenzoate + all-trans-Polyprenyl diphosphate <=> 4-Hydroxy-3-polyprenylbenzoate. all-trans-Polyprenyl diphosphate + 4-Hydroxybenzoate <=> 4-Hydroxy-3-polyprenylbenzoate + Diphosphate (R05000, EC 2.5.1.39). Catalysed by 4-hydroxybenzoate polyprenyltransferase: COQ2 (107116066).
2) 4-Hydroxy-3-polyprenylbenzoate <=> 3,4-Dihydroxy-5-polyprenylbenzoate. 4-Hydroxy-3-polyprenylbenzoate + 2 Reduced [2Fe-2S] ferredoxin + Oxygen + 2 H+ <=> 3,4-Dihydroxy-5-polyprenylbenzoate + 2 Oxidized [2Fe-2S] ferredoxin + H2O (R08770, EC 1.14.15.45). Catalysed by 4-hydroxy-3-polyprenylbenzoate 5-hydroxylase / 2-methoxy-6-polyprenylphenol 4-hydroxylase: COQ6 (107123167).
3) 3,4-Dihydroxy-5-polyprenylbenzoate <=> 3-Methoxy-4-hydroxy-5-polyprenylbenzoate. 3,4-Dihydroxy-5-polyprenylbenzoate + S-Adenosyl-L-methionine <=> 3-Methoxy-4-hydroxy-5-polyprenylbenzoate + S-Adenosyl-L-homocysteine (R08771, EC 2.1.1.114). Catalysed by polyprenyldihydroxybenzoate methyltransferase / 3-demethylubiquinol 3-O-methyltransferase: COQ3 (107121898).
4) 3-Methoxy-4-hydroxy-5-polyprenylbenzoate <=> 2-Polyprenyl-6-methoxyphenol. 3-Methoxy-4-hydroxy-5-polyprenylbenzoate <=> 2-Polyprenyl-6-methoxyphenol + CO2 (R08772, EC 4.1.1.130). Catalysed by 4-hydroxy-3-methoxy-5-polyprenylbenzoate decarboxylase: COQ4 (107107623).
5) 2-Polyprenyl-6-methoxyphenol <=> 2-Methoxy-6-all-trans-polyprenyl-1,4-benzoquinol. 2-Polyprenyl-6-methoxyphenol + 2 Reduced [2Fe-2S] ferredoxin + Oxygen + 2 H+ <=> 2-Methoxy-6-all-trans-polyprenyl-1,4-benzoquinol + 2 Oxidized [2Fe-2S] ferredoxin + H2O (R13426, EC 1.14.15.46). Catalysed by 4-hydroxy-3-polyprenylbenzoate 5-hydroxylase / 2-methoxy-6-polyprenylphenol 4-hydroxylase: COQ6.
6) 2-Methoxy-6-all-trans-polyprenyl-1,4-benzoquinol <=> 5-Methoxy-2-methyl-3-(all-trans-polyprenyl)benzene-1,4-diol. S-Adenosyl-L-methionine + 2-Methoxy-6-all-trans-polyprenyl-1,4-benzoquinol <=> S-Adenosyl-L-homocysteine + 5-Methoxy-2-methyl-3-(all-trans-polyprenyl)benzene-1,4-diol (R09737, EC 2.1.1.201). Catalysed by 2-methoxy-6-polyprenyl-1,4-benzoquinol methylase: COQ5 (107126104).
7) 5-Methoxy-2-methyl-3-(all-trans-polyprenyl)benzene-1,4-diol => 2-Polyprenyl-3-methyl-6-methoxy-1,4-benzoquinone. Reaction R13456. No gene is listed for this step.
8) 2-Polyprenyl-3-methyl-6-methoxy-1,4-benzoquinone <=> 2-Polyprenyl-3-methyl-5-hydroxy-6-methoxy-1,4-benzoquinone. 2-Polyprenyl-3-methyl-6-methoxy-1,4-benzoquinone + NADH + Oxygen <=> 2-Polyprenyl-3-methyl-5-hydroxy-6-methoxy-1,4-benzoquinone + NAD+ + H2O (R13408, EC 1.14.13.253). Catalysed by 3-demethoxyubiquinone 3-hydroxylase (NADH): COQ7 (107114587).
9) 2-Polyprenyl-3-methyl-5-hydroxy-6-methoxy-1,4-benzoquinone <=> Ubiquinone. 2-Polyprenyl-3-methyl-5-hydroxy-6-methoxy-1,4-benzoquinone + S-Adenosyl-L-methionine <=> Ubiquinone + S-Adenosyl-L-homocysteine (R08781, EC 2.1.1.64). Catalysed by polyprenyldihydroxybenzoate methyltransferase / 3-demethylubiquinol 3-O-methyltransferase: COQ3.

Ascorbate biosynthesis, animals, glucose-1P => ascorbate (module M00129, complete in this genome):
1) D-Glucose 1-phosphate <=> UDP-glucose. UTP + D-Glucose 1-phosphate <=> Diphosphate + UDP-glucose (R00289, EC 2.7.7.9). Catalysed by UTP--glucose-1-phosphate uridylyltransferase: UGP2 (107125784).
2) UDP-glucose <=> UDP-glucuronate. Reaction R00286 (UGDH), as in step 1 of module M00014.
3) UDP-glucuronate <=> beta-D-Glucuronoside. Reaction R01383 (107108341, 107112748, 107112749, 107112751, 107112753, 107112757), as in step 2 of module M00014.
4) beta-D-Glucuronoside <=> D-Glucuronate. Reaction R01478 (GUSB, KL), as in step 3 of module M00014.
5) D-Glucuronate <=> L-Gulonate. Reaction R01481 (AKR1A1), as in step 4 of module M00014.
6) L-Gulonate <=> L-Gulono-1,4-lactone. L-Gulono-1,4-lactone + H2O <=> L-Gulonate (R02933, EC 3.1.1.17). Catalysed by gluconolactonase: 107110216, 107110220.
7) L-Gulono-1,4-lactone => Ascorbate. L-Gulono-1,4-lactone + Oxygen <=> L-xylo-Hexulonolactone + Hydrogen peroxide (R03184, EC 1.1.3.8). Catalysed by L-gulonolactone oxidase: 107110087. Then: Ascorbate <=> L-xylo-Hexulonolactone (R00647). Non-enzymatic. Alternatively: L-Gulono-1,4-lactone + Oxygen <=> Ascorbate + Hydrogen peroxide (R10053, EC 1.1.3.8). Catalysed by L-gulonolactone oxidase: 107110087.

Tryptophan metabolism, tryptophan => kynurenine => 2-aminomuconate (module M00038, complete in this genome):
1) L-Tryptophan <=> L-Formylkynurenine. Reaction R00678 (TDO2, IDO2), as in step 1 of module M00912.
2) L-Formylkynurenine <=> L-Kynurenine. Reaction R01959 (AFMID), as in step 2 of module M00912.
3) L-Kynurenine <=> 3-Hydroxy-L-kynurenine. Reaction R01960 (KMO), as in step 3 of module M00912.
4) 3-Hydroxy-L-kynurenine <=> 3-Hydroxyanthranilate. Reaction R02668 (KYNU), as in step 4 of module M00912.
5) 3-Hydroxyanthranilate <=> 2-Amino-3-carboxymuconate semialdehyde. Reaction R02665 (HAAO), as in step 5 of module M00912.
6) 2-Amino-3-carboxymuconate semialdehyde <=> 2-Aminomuconate semialdehyde. 2-Amino-3-carboxymuconate semialdehyde <=> 2-Aminomuconate semialdehyde + CO2 (R04323, EC 4.1.1.45). Catalysed by aminocarboxymuconate-semialdehyde decarboxylase: ACMSD (107122656).
7) 2-Aminomuconate semialdehyde <=> 2-Aminomuconate. 2-Aminomuconate semialdehyde + NAD+ + H2O <=> 2-Aminomuconate + H+ + NADH (R03889, EC 1.2.1.32). Catalysed by aminomuconate-semialdehyde dehydrogenase: ALDH8A1 (107111214).

C5 isoprenoid biosynthesis, mevalonate pathway (module M00095, complete in this genome):
1) Acetyl-CoA <=> Acetoacetyl-CoA. Reaction R00238 (ACAT2, ACAT1, ACAA2, HADHB, ACAA1), as in step 28 of module M00087.
2) Acetoacetyl-CoA + Acetyl-CoA <=> (S)-3-Hydroxy-3-methylglutaryl-CoA. (S)-3-Hydroxy-3-methylglutaryl-CoA + CoA <=> Acetyl-CoA + H2O + Acetoacetyl-CoA (R01978, EC 2.3.3.10). Catalysed by hydroxymethylglutaryl-CoA synthase: HMGCS2 (107119939), HMGCS1 (107121561).
3) (S)-3-Hydroxy-3-methylglutaryl-CoA <=> (R)-Mevalonate. (R)-Mevalonate + CoA + 2 NADP+ <=> (S)-3-Hydroxy-3-methylglutaryl-CoA + 2 NADPH + 2 H+ (R02082, EC 1.1.1.34). Catalysed by hydroxymethylglutaryl-CoA reductase (NADPH): HMGCR (107118163).
4) (R)-Mevalonate <=> (R)-5-Phosphomevalonate. ATP + (R)-Mevalonate <=> ADP + (R)-5-Phosphomevalonate (R02245, EC 2.7.1.36). Catalysed by mevalonate kinase: MVK (107112170).
5) (R)-5-Phosphomevalonate <=> (R)-5-Diphosphomevalonate. ATP + (R)-5-Phosphomevalonate <=> ADP + (R)-5-Diphosphomevalonate (R03245, EC 2.7.4.2). Catalysed by phosphomevalonate kinase: PMVK (107117084).
6) (R)-5-Diphosphomevalonate <=> Isopentenyl diphosphate. ATP + (R)-5-Diphosphomevalonate <=> ADP + Orthophosphate + Isopentenyl diphosphate + CO2 (R01121, EC 4.1.1.33). Catalysed by diphosphomevalonate decarboxylase: MVD (107119315).
7) Isopentenyl diphosphate <=> Dimethylallyl diphosphate (R01123, EC 5.3.3.2). Catalysed by isopentenyl-diphosphate Delta-isomerase: 107120493.

Steroid hormone biosynthesis, cholesterol => pregnenolone => progesterone (module M00107, complete in this genome):
1) Cholesterol <=> 20alpha-Hydroxycholesterol. Cholesterol + Oxygen + 2 H+ + 2 Reduced adrenal ferredoxin <=> 20alpha-Hydroxycholesterol + H2O + 2 Oxidized adrenal ferredoxin (R01454, EC 1.14.15.6). Catalysed by cholesterol monooxygenase (side-chain-cleaving): 107111326.
2) 20alpha-Hydroxycholesterol <=> 20alpha,22beta-Dihydroxycholesterol. 20alpha-Hydroxycholesterol + Oxygen + 2 Reduced adrenal ferredoxin + 2 H+ <=> 20alpha,22beta-Dihydroxycholesterol + H2O + 2 Oxidized adrenal ferredoxin (R04854, EC 1.14.15.6). Catalysed by cholesterol monooxygenase (side-chain-cleaving): 107111326.
3) From the substrate of step 1: Cholesterol <=> 22(R)-Hydroxycholesterol. Cholesterol + Oxygen + 2 Reduced adrenal ferredoxin + 2 H+ <=> 22(R)-Hydroxycholesterol + H2O + 2 Oxidized adrenal ferredoxin (R02723, EC 1.14.15.6). Catalysed by cholesterol monooxygenase (side-chain-cleaving): 107111326.
4) 22(R)-Hydroxycholesterol <=> 20alpha,22beta-Dihydroxycholesterol. 22(R)-Hydroxycholesterol + Oxygen + 2 Reduced adrenal ferredoxin + 2 H+ <=> 20alpha,22beta-Dihydroxycholesterol + H2O + 2 Oxidized adrenal ferredoxin (R04855, EC 1.14.15.6). Catalysed by cholesterol monooxygenase (side-chain-cleaving): 107111326.
